cysteine biosynthesis in an organism or community that the file does not name
Subsystem of iSR432 (desmondlun/MOST), a genome-scale metabolic model of an organism or community that the file does not name. It holds 4 reactions.

1. serineO-acetyltransferase (SERAT), EC 2.3.1.30
   Acetyl-CoA + ser-L ⇌ O-Acetyl-L-serine + CoA  (cytosol)

2. cysteinesynthase (CYSS), EC 2.5.1.47
   O-Acetyl-L-serine + Hydrogen sulfide → Acetate + cys-L + H+  (cytosol)

3. cystathioninebeta-synthase (CYSTS), EC 4.2.1.22
   hcys-L + ser-L → cyst-L + H2O  (cytosol)

4. cystathionineg-lyase (CYSTGL), EC 4.4.1.1
   cyst-L + H2O → 2-Oxobutanoate + cys-L + Ammonium  (cytosol)